SRR9220809.asm1 (Gibbons-Lab/2021_microbiome_course_data): Amino acid metabolism: Valine, Leucine and Isoleucine biosynthesis
Organism: an organism or community that the file does not name
3 reactions and 3 genes.
The model file names no subsystems; reactions are grouped by the subsystem or pathway that their identifiers have in BiGG, VMH, KEGG or MetaCyc, so a group may be only a fragment of its pathway.

1. Acetolactate synthase (step 2)
   2-(alpha-Hydroxyethyl)thiamine diphosphate + Pyruvate -> (S)-2-Acetolactate + Thiamine diphosphate  (cytosol)
   Genes: k141_34_249 or k141_34_250

2. Ketol-acid reductoisomerase
   (S)-2-Aceto-2-hydroxybutanoate -> (R)-3-Hydroxy-3-methyl-2-oxopentanoate  (cytosol)
   Genes: k141_39_88

3. Ketol-acid reductoisomerase, (R)-2,3-Dihydroxy-3-methylpentanoate forming
   (R)-3-Hydroxy-3-methyl-2-oxopentanoate + H+ + NADPH -> (R)-2,3-Dihydroxy-3-methylpentanoate + NADP+  (cytosol)
   Genes: k141_39_88

Genes: k141_34_249, k141_34_250, k141_39_88